Pathway: Oxidative phosphorylation - Brucella melitensis NI
KEGG pathway bmw00190
Organism: Brucella melitensis NI (Prokaryotes > Bacteria > Alphaproteobacteria > Brucella)
Derived from the reference map by orthology, which does not show that the pathway is active here.
Class: Metabolism > Energy metabolism

[Reactions]
* Succinate + Quinone => Fumarate + Hydroquinone. Quinone + Succinate <=> Hydroquinone + Fumarate (R02164, EC 1.3.5.1). Catalysed by succinate dehydrogenase flavoprotein subunit: BMNI_I1808; succinate dehydrogenase iron-sulfur subunit: BMNI_I1807; succinate dehydrogenase cytochrome b subunit: BMNI_I1810; succinate dehydrogenase membrane anchor subunit: BMNI_I1809.
* Ubiquinone + NADH + H+ => Ubiquinol + NAD+. Ubiquinone + NADH + H+ + 4 H+ <=> Ubiquinol + NAD+ + 4 H+ (R11945, EC 7.1.1.2). Catalysed by NADH-quinone oxidoreductase subunit A: BMNI_I0794; NADH-quinone oxidoreductase subunit B: BMNI_I0795; NADH-quinone oxidoreductase subunit C: BMNI_I0796; NADH-quinone oxidoreductase subunit D: BMNI_I0797; NADH-quinone oxidoreductase subunit E: BMNI_I0798; NADH-quinone oxidoreductase subunit F: BMNI_I0799; NADH-quinone oxidoreductase subunit G: BMNI_I0800; NADH-quinone oxidoreductase subunit H: BMNI_I0801; NADH-quinone oxidoreductase subunit I: BMNI_I0802; NADH-quinone oxidoreductase subunit J: BMNI_I0803; NADH-quinone oxidoreductase subunit K: BMNI_I0804; NADH-quinone oxidoreductase subunit L: BMNI_I0805; NADH-quinone oxidoreductase subunit M: BMNI_I0806; NADH-quinone oxidoreductase subunit N: BMNI_I0807.

[Other genes on the map]
* BMNI_II0448: NADH dehydrogenase [K03885; EC 1.6.5.9]
* BMNI_I1488: ubiquinol-cytochrome C reductase IRON-sulfur subunit [K00411; EC 7.1.1.8]
* BMNI_I1487: Cytochrome b [K00412]
* BMNI_I1486: Cytochrome c1 precursor [K00413]
* BMNI_I0481: protoheme IX farnesyltransferase [K02257; EC 2.5.1.141]
* BMNI_I0044: cytochrome o ubiquinol oxidase subunit IV [K02300]
* BMNI_I0484: cytochrome c oxidase polypeptide III [K02276; EC 7.1.1.9]
* BMNI_I0480: cytochrome c oxidase, subunit I [K02274; EC 7.1.1.9]
* BMNI_I0479: cytochrome c oxidase, subunit II [K02275; EC 7.1.1.9]
* BMNI_I0483: cytochrome C oxidase assembly protein [K02258]
* BMNI_I0779: cytochrome c oxidase assembly protein [K02259; EC 1.17.99.9]
* BMNI_I0385: cytochrome c oxidase, cbb3-type, subunit [K00404; EC 7.1.1.9]
* BMNI_I0384: cytochrome c oxidase, cbb3-type, subunit II [K00405]
* BMNI_I0383: Cbb3-type cytochrome oxidase component [K00407]
* BMNI_I0382: cytochrome c oxidase, diheme subunit, membrane-bound [K00406]
* BMNI_I0043: cytochrome o ubiquinol oxidase, subunit III [K02299]
* BMNI_I0042: cytochrome O ubiquinol oxidase subunit I [K02298; EC 7.1.1.3]
* BMNI_I0041: Ubiquinol oxidase, subunit II [K02297; EC 7.1.1.3]
* BMNI_II0476: Cytochrome D ubiquinol oxidase subunit I [K00425; EC 7.1.1.7]
* BMNI_II0477: cytochrome d ubiquinol oxidase, subunit II [K00426; EC 7.1.1.7]
* BMNI_II0478: cyd operon protein YbgT [K00424; EC 7.1.1.7]
* BMNI_II0167: Cytochrome c2 precursor [K08738]
* BMNI_I0038: Cytochrome c [K08738]
* BMNI_I1723: F0F1 ATP synthase subunit alpha [K02111; EC 7.1.2.2, 7.2.2.1]
* BMNI_I1721: F0F1 ATP synthase subunit beta [K02112; EC 7.1.2.2, 7.2.2.1]
* BMNI_I1722: F0F1 ATP synthase subunit gamma [K02115]
* BMNI_I1724: ATP synthase F1, delta subunit [K02113]
* BMNI_I1720: F0F1 ATP synthase subunit epsilon [K02114]
* BMNI_I0403: F0F1 ATP synthase subunit A [K02108]
* BMNI_I0405: F0F1 ATP synthase subunit B' [K02109]
* BMNI_I0406: F0F1 ATP synthase subunit B [K02109]
* BMNI_I0404: F0F1 ATP synthase subunit C [K02110]
* BMNI_I1896: inorganic pyrophosphatase [K01507; EC 3.6.1.1]
* BMNI_I0746: Polyphosphate kinase [K00937; EC 2.7.4.1]
* BMNI_I0324: UDP-galactose-lipid carrier transferase [K22468; EC 2.7.4.34]

[Modules complete in this genome]
* Cytochrome c oxidase, cbb3-type (M00156)
* Cytochrome bd ubiquinol oxidase (M00153)
* NADH:quinone oxidoreductase, prokaryotes (M00144)
* Succinate dehydrogenase, prokaryotes (M00149)
* Cytochrome bc1 complex respiratory unit (M00151)
* Cytochrome c oxidase, prokaryotes (M00155)
* Cytochrome o ubiquinol oxidase (M00417)
* F-type ATPase, prokaryotes and chloroplasts (M00157)
